KEGGModel (opencobra/cobratoolbox): pyruvate fermentation to opines
Organism: an organism or community that the file does not name
4 reactions.
The model file names no subsystems; reactions are grouped by the subsystem or pathway that their identifiers have in BiGG, VMH, KEGG or MetaCyc, so a group may be only a fragment of its pathway.

1. N-(carboxymethyl)-D-alanine:NAD+ oxidoreductase (glycine-forming) (R00368)
   H2O + NAD+ + N-(Carboxymethyl)-D-alanine ⇌ pyr + H+ + NADH + gly  (cytosol)

2. 2,2'-iminodipropanoate:NAD+ oxidoreductase (L-alanine-forming) (R00398)
   H2O + NAD+ + Alanopine ⇌ pyr + H+ + NADH + L-Alanine  (cytosol)

3. N-(D-1-carboxyethyl)-beta-alanine:NAD+ oxidoreductase (R00906)
   H2O + NAD+ + beta-Alanopine ⇌ pyr + H+ + NADH + beta-Alanine  (cytosol)

4. tauropine:NAD+ oxidoreductase (taurine-forming) (R01683)
   H2O + NAD+ + Tauropine ⇌ pyr + H+ + NADH + taur  (cytosol)